CP038001 (sDiegoMart/coralme): Lysine metabolism
Organism: an organism or community that the file does not name
11 reactions and 8 genes.
The model file names no subsystems; reactions are grouped by the subsystem or pathway that their identifiers have in BiGG, VMH, KEGG or MetaCyc, so a group may be only a fragment of its pathway.

- 6-Amino-2-oxohexanoate <-> H2O + Delta1-Piperideine-2-carboxylate in the cytosol. PPD2CSPp spontaneous cyclization reaction, encoded by G_PA_s0001 [PA_s0001]. Rhea 31067, 31069; KEGG R04175; MetaNetX MNXR95853.
- 2-Oxoglutarate + 5-Aminopentanoate <-> L-Glutamate + 5-Oxopentanoate in the cytosol. 5-aminopentanoate:2-oxoglutarate aminotransferase (EC 2.6.1.48, 2.6.1.19, 2.6.1.22), encoded by G_PA14_03450 [DCC84_00915]. Rhea 10212, 10213; KEGG R02274; MetaNetX MNXR95904.
- H2O + Nicotinamide adenine dinucleotide + 5-Oxopentanoate -> 2 H+ + Nicotinamide adenine dinucleotide - reduced + Glutarate in the cytosol. Glutarate-semialdehyde:NAD+ oxidoreductase (EC 1.2.1.20, 1.2.1.16, 1.2.1.79), encoded by G_PA14_03430 [DCC84_00910]. Rhea 12064, 12065; KEGG R02401; MetaNetX MNXR102248.
- ATP + Coenzyme A + Glutarate -> ADP + Phosphate + Glutaryl-CoA in the cytosol. Glutaryl-CoA synthetase (EC 6.2.1.6), no gene assigned. Rhea 14170, 14171; KEGG R02402; MetaNetX MNXR100212.
- H+ + Flavin adenine dinucleotide oxidized + Glutaryl-CoA -> CO2 + Flavin adenine dinucleotide reduced + Crotonoyl-CoA in the cytosol. Glutaryl-CoA dehydrogenase (citosol) (EC 1.3.8.6, 1.3.99.7), encoded by G_PA14_05840 [DCC84_00590]. Rhea 13389, 13390; KEGG R02487; MetaNetX MNXR100293.
- O2 + L-Pipecolate -> Hydrogen peroxide + H+ + 2,3,4,5-Tetrahydropyridine-2-carboxylate in the cytosol. L Pipecolateoxygen 1 6 oxidoreductase (EC 1.5.3.7), encoded by G_PA14_51040 [DCC84_02905]. Rhea 11993, 11992; KEGG R02204; MetaNetX MNXR107370.
- H2O + H+ + 2,3,4,5-Tetrahydropyridine-2-carboxylate <-> L 2 Aminoadipate 6 semialdehyde in the cytosol. AAPSAS (EC 1.2.1.31, 1.4.1.18), encoded by G_PA_s0001 [PA_s0001]. Rhea 25124, 25122; KEGG R02317; MetaNetX MNXR107438.
- H2O + Nicotinamide adenine dinucleotide + L 2 Aminoadipate 6 semialdehyde -> 2 H+ + Nicotinamide adenine dinucleotide - reduced + L 2 Aminoadipate in the cytosol. L-aminoadipate-semialdehyde dehydrogenase (NADH) (EC 1.2.1.31, 1.2.1.3), encoded by G_PA14_51050 [DCC84_02900]. Rhea 12308, 12309; KEGG R03102; MetaNetX MNXR95158.
- H+ + 2 Oxoadipate + Lipoamide -> CO2 + S-Glutaryldihydrolipoamide in the cytosol. 2 Oxoadipatelipoamde 2 oxidoreductase decarboxylating and acceptor succinylating (EC 1.2.4.2, 2.3.1.61), encoded by G_PA14_44000 [DCC84_24355]. MetaNetX MNXR102246.
- Coenzyme A + S-Glutaryldihydrolipoamide -> Dihydrolipoamide + Glutaryl-CoA in the cytosol. Glutaryl CoAdihydrolipoamide S succinyltransferase (EC 2.3.1.61, 1.2.4.2), encoded by G_PA14_44010 [DCC84_24360]. MetaNetX MNXR100213.
- 2-Oxoglutarate + 1,5-Diaminopentane -> L-Glutamate + H2O + H+ + Piperideine in the cytosol. Cadaverine aminotranferase, no gene assigned. MetaNetX MNXR97139.

Genes: G_PA_s0001, G_PA14_51050, G_PA14_03450, G_PA14_44010, G_PA14_05840, G_PA14_51040, G_PA14_44000, G_PA14_03430